One subsystem of EMBL GEMs Actinomyces polynesiensis MS2, a genome-scale metabolic model of Actinomyces polynesiensis MS2: 5 reactions and 4 genes.
The model file names no subsystems; reactions are grouped by the subsystem or pathway that their identifiers have in BiGG, VMH, KEGG or MetaCyc, so a group may be only a fragment of its pathway.

1. Malic enzyme (NAD), EC 1.1.1.39
   L-Malate + NAD+ -> CO2 + NADH + Pyruvate  (cytosol)
   Genes: WP_043536898.1

2. Malic enzyme (NADP), EC 1.1.1.40
   L-Malate + NADP+ -> CO2 + NADPH + Pyruvate  (cytosol)
   Genes: WP_043536898.1

3. Inorganic diphosphatase, EC 3.6.1.1
   H2O + Diphosphate -> H+ + 2 Phosphate  (cytosol)
   Genes: WP_043534389.1 or WP_043535973.1

4. Inorganic triphosphatase, EC 3.6.1.25
   H2O + Inorganic triphosphate -> H+ + Phosphate + Diphosphate  (cytosol)
   Genes: WP_043535973.1

5. Phosphoenolpyruvate carboxykinase, EC 4.1.1.49
   ATP + Oxaloacetate -> ADP + CO2 + Phosphoenolpyruvate  (cytosol)
   Genes: WP_043535757.1

Genes: WP_043536898.1, WP_043534389.1, WP_043535973.1, WP_043535757.1

Subsystem: Anaplerotic Reactions